L_lactis_310 (DriesClose/Validation-PaRMMoSaHN): L-aspartate degradation I
Organism: an organism or community that the file does not name
7 reactions and 3 genes.

- 2-Oxoglutarate + L-Aspartate <-> L-Glutamate + Oxaloacetate in the cytosol. L-Aspartate:2-oxoglutarate aminotransferase (EC 2.6.1.1), encoded by MAHDIM_00625 or MAHDIM_01400 or MAHDIM_10410.
- 2-Oxoglutarate + L-Phenylalanine <-> L-Glutamate + Phenylpyruvate in the cytosol. L-Phenylalanine:2-oxoglutarate aminotransferase (EC 2.6.1.1, 2.6.1.57, 2.6.1.27), encoded by MAHDIM_00625 or MAHDIM_01400 or MAHDIM_10410.
- 2-Oxoglutarate + L-Tyrosine <-> L-Glutamate + p-hydroxyphenylpyruvate in the cytosol. L-Tyrosine:2-oxoglutarate aminotransferase (EC 2.6.1.1), encoded by MAHDIM_00625 or MAHDIM_01400 or MAHDIM_10410.
- 2-Oxoglutarate + L-Cysteine <-> L-Glutamate + Mercaptopyruvate in the cytosol. L-Cysteine:2-oxoglutarate aminotransferase (EC 2.6.1.1), encoded by MAHDIM_00625 or MAHDIM_01400 or MAHDIM_10410.
- 2-Oxoglutarate + L-Cysteate <-> L-Glutamate + 3-Sulfopyruvate in the cytosol. L-Cysteate:2-oxoglutarate aminotransferase (EC 2.6.1.1), encoded by MAHDIM_00625 or MAHDIM_01400 or MAHDIM_10410.
- 2-Oxoglutarate + 3-Sulfinoalanine <-> L-Glutamate + 3-Sulfinopyruvate in the cytosol. 3-Sulfino-L-alanine:2-oxoglutarate aminotransferase (EC 2.6.1.1), encoded by MAHDIM_00625 or MAHDIM_01400 or MAHDIM_10410.
- 2-Oxoglutarate + (2S,4R)-2-amino-4-hydroxypentanedioate <-> L-Glutamate + (2R)-2-hydroxy-4-oxopentanedioate in the cytosol. L-erythro-4-Hydroxyglutamate:2-oxoglutarate aminotransferase (EC 2.6.1.1), encoded by MAHDIM_00625 or MAHDIM_01400 or MAHDIM_10410.